One subsystem of Mycoplasmoidaceae_MAG_03_testmultiplegenomes (TheMEMOLab/SalmonMicrobialGenomeAtlas_SMGA), a genome-scale metabolic model of an organism or community that the file does not name: 6 reactions and 3 genes.

1. Phosphoacetylglucosamine Mutase, EC 5.4.2.3
   N-acetyl-D-glucosamine 6-phosphate(2-) <-> N-Acetyl-D-glucosamine 1-phosphate  (cytosol)

2. UDP-N-Acetylglucosamine Diphosphorylase, EC 2.7.7.23
   N-Acetyl-D-glucosamine 1-phosphate + H+ + UTP -> Diphosphate + UDP-N-acetyl-alpha-D-glucosamine(2-)  (cytosol)

3. UDP-N-acetylglucosamine acyltransferase, EC 2.3.1.129
   (R)-3-Hydroxytetradecanoyl-[acyl-carrier protein] + UDP-N-acetyl-alpha-D-glucosamine(2-) <-> acyl carrier protein + UDP-3-O-(3-hydroxytetradecanoyl)-N-acetylglucosamine  (cytosol)

4. UDP-N-acetylglucosamine 1-carboxyvinyltransferase (EC 2.5.1.7)
   Phosphoenolpyruvate + UDP-N-acetyl-alpha-D-glucosamine(2-) <-> phosphate + UDP-N-acetyl-3-O-(1-carboxyvinyl)-D-glucosamine  (cytosol)

5. N-Acetyl-D-Mannosamine Kinase, EC 2.7.1.60
   N-acetyl-D-mannosamine + ATP -> N-acetyl-D-mannosamine 6-phosphate(2-) + ADP + H+  (cytosol)
   Genes: Mycoplasmoidaceae_MAG_03__testmultiplegenomes.RAST.CDS.789

6. UDPgalactopyranose mutase, EC 5.4.99.9
   UDP-D-galactose(2-) -> UDP-D-galacto-1,4-furanose  (cytosol)
   Genes: Mycoplasmoidaceae_MAG_03__testmultiplegenomes.RAST.CDS.254 or Mycoplasmoidaceae_MAG_03__testmultiplegenomes.RAST.CDS.253

Subsystem: Aminosugar metabolism